Organism: Homo sapiens
Category: Metabolite Pathway / Metabolic

## Description
A triglyceride (TG, triacylglycerol, TAG, or triacylglyceride) is an ester derived from glycerol and three fatty acids. Triglycerides are the main constituents of body fat in humans and other animals, as well as vegetable fat. They are also present in the blood to enable the bidirectional transference of adipose fat and blood glucose from the liver, and are a major component of human skin oils. (Wikipedia) De novo biosynthesis of triglycerides is also known as the phosphatidic acid pathway, and it is mainly associated with the liver and adipose tissue. All membrane-localized enzymes are coloured dark green in the image. First, dihydroxyacetone phosphate (or glycerone phosphate) from glycolysis is used by the cytosolic enzyme glycerol-3-phosphate dehydrogenase [NAD(+)] to synthesize sn-glycerol 3-phosphate. Second, the mitochondrial outer membrane enzyme glycerol-3-phosphate acyltransferase esterifies an acyl-group to the sn-1 position of sn-glycerol 3-phosphate to form 1-acyl-sn-glycerol 3-phosphate (lysophosphatidic acid or LPA). The next three steps are localized to the endoplasmic reticulum membrane. The enzyme 1-acyl-sn-glycerol-3-phosphate acyltransferase converts LPA into phosphatidic acid (1,2-diacyl-sn-glycerol 3-phosphate) by esterifying an acyl-group to the sn-2 position of the glycerol backbone. Next, magnesium-dependent phosphatidate phosphatase catalyzes the conversion of phosphatidic acid into diacylglycerol. Last, the enzyme diacylglycerol O-acyltransferase synthesizes triacylglycerol from diacylglycerol and a fatty acyl-CoA.

## Proteins
Glycerol-3-phosphate acyltransferase 1, mitochondrial (GPAM, Q9HCL2); Glycerol-3-phosphate dehydrogenase [NAD(+)], cytoplasmic (GPD1, P21695); 1-acyl-sn-glycerol-3-phosphate acyltransferase alpha (AGPAT1, Q99943); Diacylglycerol O-acyltransferase 1 (DGAT1, O75907); Phosphatidate phosphatase LPIN1 (LPIN1, Q14693)

## Metabolites
Coenzyme A; DG(16:0/20:4(8Z,11Z,14Z,17Z)/0:0); Dihydroxyacetone phosphate; Eicosadienoyl-CoA; Eicosatetraenoyl-CoA; Glycerol 3-phosphate; Hydrogen Ion; LPA(16:0/0:0); NAD; NADH; PA(16:0/20:4(8Z,11Z,14Z,17Z)); Palmityl-CoA; Phosphate; TG(16:0/20:4(8Z,11Z,14Z,17Z)/20:2(11Z,14Z)); Water

## Reactions and transport
1. NADH + Dihydroxyacetone phosphate + Hydrogen Ion => NAD + Glycerol 3-phosphate; enzyme: Glycerol-3-phosphate dehydrogenase [NAD(+)], cytoplasmic (GPD1)
2. Palmityl-CoA + Glycerol 3-phosphate => Coenzyme A + LPA(16:0/0:0); enzyme: Glycerol-3-phosphate acyltransferase 1, mitochondrial (GPAM)
3. LPA(16:0/0:0) + Eicosatetraenoyl-CoA => Coenzyme A + PA(16:0/20:4(8Z,11Z,14Z,17Z)); enzyme: 1-acyl-sn-glycerol-3-phosphate acyltransferase alpha (AGPAT1)
4. Water + PA(16:0/20:4(8Z,11Z,14Z,17Z)) => DG(16:0/20:4(8Z,11Z,14Z,17Z)/0:0) + Phosphate; enzyme: Phosphatidate phosphatase LPIN1 (LPIN1)
5. DG(16:0/20:4(8Z,11Z,14Z,17Z)/0:0) + Eicosadienoyl-CoA => Coenzyme A + TG(16:0/20:4(8Z,11Z,14Z,17Z)/20:2(11Z,14Z)); enzyme: Diacylglycerol O-acyltransferase 1 (DGAT1)

## Linked pathways
Glycolysis via Dihydroxyacetone phosphate

## References
PMID 18238778, PMID 21873652, PMID 16214399, PMID 8944226, PMID 24549054, PMID 7772607, PMID 14702039, PMID 17974005

Pathway: De Novo Triacylglycerol Biosynthesis TG(16:0/20:4(8Z,11Z,14Z,17Z)/20:2(11Z,14Z)) (SMP0032815, PW033715)